One subsystem of Path2Models BMID000000141349, a genome-scale metabolic model of Clostridium acetobutylicum DSM 1731: 6 reactions and 20 genes.
The model assigns no subsystems; reactions are grouped by the KEGG pathway of their KEGG reaction, so a group may be only a fragment of its pathway. Arrows are two-way because the pipeline did not curate directions.

1. UDP-N-acetylmuramoyl-L-alanine:D-glutamate ligase(ADP-forming), EC 6.3.2.9
   H(+) + ADP + phosphate + UDP-N-acetylmuramoyl-L-alanyl-D-glutamate(4-) <-> UDP-N-acetylmuramoyl-L-alaninate(3-) + ATP + D-glutamate  (intracellular)
   Genes: murD or MetaCyc_GIVN_3309_MONOMER

2. glutamate racemase, EC 5.1.1.3
   L-glutamate <-> D-glutamate  (intracellular)
   Genes: murI or MetaCyc_GIVN_3370_MONOMER

3. UDP-N-acetylmuramate:L-alanine ligase (ADP-forming), EC 6.3.2.8
   H(+) + UDP-N-acetylmuramoyl-L-alaninate(3-) + ADP + phosphate <-> ATP + L-alanine zwitterion + UDP-N-acetyl-alpha-D-muramate  (intracellular)
   Genes: murC or MetaCyc_GIVN_3344_MONOMER

4. L-Glutamine amidohydrolase, EC 1.4.1.13, 1.4.7.1, 3.5.1.2, 3.5.1.38, 4.3.3.6, 6.3.5.4, 6.3.5.5
   H2O + L-glutamine zwitterion <-> NH4(+) + L-glutamate  (intracellular)
   Genes: SMB_RS13540 or MetaCyc_GIVN_648_MONOMER or MetaCyc_GIVN_1741_MONOMER or MetaCyc_GIVN_2314_MONOMER or MetaCyc_GIVN_2320_MONOMER or MetaCyc_GIVN_2722_MONOMER or MetaCyc_GIVN_2723_MONOMER

5. L-Glutamate:NADP+ oxidoreductase (deaminating), EC 1.4.1.13, 1.4.1.2, 1.4.1.3, 1.4.1.4
   H2O + NADP(+) + L-glutamate <-> H(+) + NH4(+) + 2-oxoglutarate + NADPH  (intracellular)
   Genes: gdhA or SMB_RS04055 or SMB_RS05265 or SMB_RS08630 or SMB_RS09350 or SMB_RS14510 or MetaCyc_GIVN_793_MONOMER or MetaCyc_GIVN_1741_MONOMER

6. L-glutamate:NAD+ oxidoreductase (deaminating), EC 1.4.1.2, 1.4.1.3, 1.4.1.4
   H2O + NAD(+) + L-glutamate <-> H(+) + NADH(2-) + NH4(+) + 2-oxoglutarate  (intracellular)
   Genes: gdhA or SMB_RS04055 or SMB_RS05265 or SMB_RS08630 or SMB_RS09350 or SMB_RS14510 or MetaCyc_GIVN_793_MONOMER

Genes: gdhA, SMB_RS04055, SMB_RS05265, SMB_RS08630, SMB_RS09350, SMB_RS14510, MetaCyc_GIVN_793_MONOMER, MetaCyc_GIVN_1741_MONOMER, murC, MetaCyc_GIVN_3344_MONOMER, murD, MetaCyc_GIVN_3309_MONOMER, murI, MetaCyc_GIVN_3370_MONOMER, SMB_RS13540, MetaCyc_GIVN_648_MONOMER, MetaCyc_GIVN_2314_MONOMER, MetaCyc_GIVN_2320_MONOMER, MetaCyc_GIVN_2722_MONOMER, MetaCyc_GIVN_2723_MONOMER

Subsystem: D-Glutamine and D-glutamate metabolism